One subsystem of 374_genome (pavan-kumar-s/community_modelling), a genome-scale metabolic model of an organism or community that the file does not name: 6 reactions and 3 genes.

1. 3alpha-Hydroxy-5beta-cholanate:NAD+ oxidoreductase, EC 1.1.1.52
   NAD + Lithocholate <-> H+ + NADH + 3-Oxo-5beta-cholanate  (cytosol)
   Genes: NODE_2_415288_416919

2. BAI3OXO-OXRED-RXN, EC 1.3.1.115
   NAD + 3-dehydrocholoyl-CoA -> H+ + NADH + 3-dehydro-delta4-choloyl-CoA  (cytosol)
   Genes: NODE_3_192951_191014 or NODE_3_315120_313126

3. 3,7,12-trioxo-5beta-cholanate dehydrogenase, EC 1.1.1.52
   NAD + Cholate <-> H+ + NADH + (5beta,7alpha,12alpha)-7,12-dihydroxy-3-oxocholan-24-oate  (cytosol)
   Genes: NODE_2_415288_416919

4. 3-oxocholoyl-CoA 4-desaturase, EC 1.3.1.115
   NAD + 3-dehydrochenodeoxycholoyl-CoA <-> H+ + NADH + 7alpha-hydroxy-3-oxochol-4-en-24-oyl-CoA  (cytosol)
   Genes: NODE_3_192951_191014 or NODE_3_315120_313126

5. 3alpha-hydroxycholanate dehydrogenase (NAD+) utilizing DCA, EC 1.1.1.52
   NAD + Deoxycholate <-> H+ + NADH + (5beta,12alpha)-12-hydroxy-3-oxocholan-24-oate  (cytosol)
   Genes: NODE_2_415288_416919

6. 3-alpha hydroxysteroid dehydrogenase, NAD+ dependent, EC 1.1.1.52
   NAD [cytosol] + Cholate [extracellular space] <-> H+ [cytosol] + NADH [cytosol] + (5beta,7alpha,12alpha)-7,12-dihydroxy-3-oxocholan-24-oate [extracellular space]
   Genes: NODE_2_415288_416919

Subsystem: bile acid 7alpha-dehydroxylation